(S)-propane-1,2-diol degradation in an organism or community that the file does not name
Subsystem of GCA_009680455.1 (dienerlab/2026_strain_course), a genome-scale metabolic model of an organism or community that the file does not name. It holds 23 reactions and 6 genes.

- ATP + Acetate <=> ADP + Acetylphosphate in the cytosol. ATP:acetate phosphotransferase (EC 2.7.2.1), encoded by WKRD01000005_1_206. KEGG R00315; MetaNetX MNXR95269.
- NAD + Ethanol <=> H+ + NADH + Acetaldehyde in the cytosol. Ethanol:NAD+ oxidoreductase (EC 1.1.1.1), encoded by WKRD01000002_1_371 or WKRD01000004_1_43 or WKRD01000014_1_19. KEGG R00754; MetaNetX MNXR95725.
- Phosphate + Propionyl-CoA <=> CoA + Propionyl phosphate in the cytosol. propanoyl-CoA:phosphate propanoyltransferase (EC 2.3.1.222), encoded by WKRD01000005_1_207. KEGG R00921; MetaNetX MNXR102416.
- ATP + Propionate <=> ADP + Propionyl phosphate in the cytosol. ATP:propanoate phosphotransferase (EC 2.7.2.15, 2.7.2.1), encoded by WKRD01000005_1_206. KEGG R01353; MetaNetX MNXR106946.
- NAD + Glycerol <=> H+ + NADH + D-Glyceraldehyde in the cytosol. Glycerol:NAD+ oxidoreductase (EC 1.1.1.1), encoded by WKRD01000002_1_371 or WKRD01000004_1_164 or WKRD01000004_1_43 or WKRD01000014_1_19. KEGG R01036; MetaNetX MNXR95709.
- ATP + Butyrate <=> ADP + Butanoylphosphate in the cytosol. ATP:butanoate 1-phosphotransferase (EC 2.7.2.7, 2.7.2.1, 2.7.2.15, 2.7.2.14), no gene assigned. KEGG R01688; MetaNetX MNXR107122.
- NAD + Retinol <=> H+ + NADH + Retinal in the cytosol. Retinol:NAD+ oxidoreductase (EC 1.1.1.1), encoded by WKRD01000002_1_371 or WKRD01000004_1_43 or WKRD01000014_1_19. KEGG R02124; MetaNetX MNXR103439.
- NADH + Mevaldate => NAD + Mevalonic acid in the cytosol. (R)-Mevalonate:NAD+ oxidoreductase (EC 1.1.1.1), encoded by WKRD01000002_1_371 or WKRD01000004_1_43 or WKRD01000014_1_19. KEGG R02246; MetaNetX MNXR107403.
- H+ + NADH + Propanal <=> NAD + Optal in the cytosol. Propane-1,3-diol:NAD+ 1-oxidoreductase (EC 1.1.1.1), encoded by WKRD01000002_1_371 or WKRD01000004_1_43 or WKRD01000014_1_19. KEGG R02377; MetaNetX MNXR95727.
- NAD + 2-phenylethanol <=> H+ + NADH + alpha-Tolualdehyde in the cytosol. Phenylethylalcohol:NAD+ oxidoreductase (EC 1.1.1.1), encoded by WKRD01000002_1_371 or WKRD01000004_1_43 or WKRD01000014_1_19. KEGG R02611; MetaNetX MNXR95722.
- H+ + ATP + Isobutyrate <=> ADP + 2-Methylpropionyl phosphate in the cytosol. ATP:branched-chain-fatty-acid 1-phosphotransferase (EC 2.7.2.7, 2.7.2.1, 2.7.2.15, 2.7.2.14), no gene assigned. KEGG R04002; MetaNetX MNXR108581.
- NAD + Tyrosol <=> H+ + NADH + 4-Hydroxyphenylacetaldehyde in the cytosol. 4-Hydroxyphenylethanol:NAD+ oxidoreductase (EC 1.1.1.1), encoded by WKRD01000002_1_371 or WKRD01000004_1_43 or WKRD01000014_1_19. KEGG R04304; MetaNetX MNXR108795.
- NAD + 5beta-Cholestane-3alpha,7alpha,26-triol <=> H+ + NADH + 3alpha,7alpha-Dihydroxy-5beta-cholestan-26-al in the cytosol. rxn03282 (EC 1.1.1.1), encoded by WKRD01000002_1_371 or WKRD01000004_1_43 or WKRD01000014_1_19. KEGG R04805; MetaNetX MNXR109129.
- NAD + 3,4-Dihydroxyphenylethyleneglycol <=> H+ + NADH + 3,4-Dihydroxymandelaldehyde in the cytosol. 3,4-Dihydroxyphenylethyleneglycol:NAD+ oxidoreductase (EC 1.1.1.1), encoded by WKRD01000002_1_371 or WKRD01000004_1_43 or WKRD01000014_1_19. KEGG R04880; MetaNetX MNXR94833.
- NAD + Isoamyl alcohol <=> H+ + NADH + 3-Methylbutanal in the cytosol. 3-Methylbutanol:NAD(P) oxidoreductase (EC 1.1.1.1), encoded by WKRD01000002_1_371 or WKRD01000004_1_43 or WKRD01000014_1_19. MetaNetX MNXR95720.
- NAD + 1-Naphthalenemethanol <=> H+ + NADH + 1-Naphthaldehyde in the cytosol. 1-hydroxymethylnaphthalene:NAD+ oxidoreductase (EC 1.1.1.1), encoded by WKRD01000002_1_371 or WKRD01000004_1_43 or WKRD01000014_1_19. KEGG R06917; MetaNetX MNXR110642.
- NAD + (2-Naphthyl)methanol <=> H+ + NADH + 2-Naphthaldehyde in the cytosol. (2-naphthyl)methanol:NAD+ oxidoreductase (EC 1.1.1.1), encoded by WKRD01000002_1_371 or WKRD01000004_1_43 or WKRD01000014_1_19. KEGG R06927; MetaNetX MNXR110652.
- H+ + NADH + Chloral hydrate => H2O + NAD + Trichloroethanol in the cytosol. Trichloroethanol:NAD+ oxidoreductase (EC 1.1.1.1), encoded by WKRD01000002_1_371 or WKRD01000004_1_43 or WKRD01000014_1_19. KEGG R07105; MetaNetX MNXR110813.
- H+ + NADH + Aldophosphamide <=> NAD + Alcophosphamide in the cytosol. alcophosphamide:NAD+ oxidoreductase (EC 1.1.1.1), encoded by WKRD01000002_1_371 or WKRD01000004_1_43 or WKRD01000014_1_19. KEGG R08281; MetaNetX MNXR111836.
- NAD + 2-Phenyl-1,3-propanediol monocarbamate <=> H+ + NADH + 3-Carbamoyl-2-phenylpropionaldehyde in the cytosol. 2-phenyl-1,3-propanediol monocarbamate:NAD+ oxidoreductase (EC 1.1.1.1), encoded by WKRD01000002_1_371 or WKRD01000004_1_43 or WKRD01000014_1_19. KEGG R08306; MetaNetX MNXR111858.
- NAD + 4-Hydroxy-5-phenyltetrahydro-1,3-oxazin-2-one <=> H+ + NADH + 5-Phenyl-1,3-oxazinane-2,4-dione in the cytosol. 4-hydroxy-5-phenyltetrahydro-1,3-oxazin-2-one:NAD+ oxidoreductase (EC 1.1.1.1), encoded by WKRD01000002_1_371 or WKRD01000004_1_43 or WKRD01000014_1_19. KEGG R08310; MetaNetX MNXR111862.
- NAD + trans-3-Chloro-2-propene-1-ol <=> H+ + NADH + 3-Chloroallyl aldehyde in the cytosol. trans-3-Chloro-2-propene-1-ol:NAD+ oxidoreductase (EC 1.1.1.1), encoded by WKRD01000002_1_371 or WKRD01000004_1_43 or WKRD01000014_1_19. KEGG R05233; MetaNetX MNXR109409.
- NAD + cis-3-Chloro-2-propene-1-ol <=> H+ + NADH + cis-3-Chloroallyl aldehyde in the cytosol. cis-3-Chloro-2-propene-1-ol:NAD+ oxidoreductase (EC 1.1.1.1), encoded by WKRD01000002_1_371 or WKRD01000004_1_43 or WKRD01000014_1_19. KEGG R05234; MetaNetX MNXR109410.

Genes: WKRD01000005_1_206, WKRD01000002_1_371, WKRD01000004_1_43, WKRD01000014_1_19, WKRD01000005_1_207, WKRD01000004_1_164